Cardiolipin Biosynthesis CL(14:1(9Z)/15:0/15:0/18:1(11Z)) (SMP0097109, PW098132)

Organism: Drosophila melanogaster
Category: Metabolic

Steps
1. NADH + Dihydroxyacetone phosphate + Hydrogen Ion => NAD + Glycerol 3-phosphate; enzyme: Glycerol-3-phosphate dehydrogenase [NAD(+)], cytoplasmic (Gpdh)
2. Myristoleoyl-CoA + Glycerol 3-phosphate => Coenzyme A + LPA(14:1(9Z)/0:0); enzyme: BcDNA.GH07066 (mino)
3. Pentadecanoyl-CoA + LPA(14:1(9Z)/0:0) => Coenzyme A + PA(14:1(9Z)/15:0); enzyme: 1-acyl-sn-glycerol-3-phosphate acyltransferase (Agpat1)
4. Transport: PA(14:1(9Z)/15:0) [Mitochondrial Outer Membrane] => PA(14:1(9Z)/15:0) [Mitochondrial Inner Membrane]
5. Cytidine triphosphate + PA(14:1(9Z)/15:0) => CDP-DG(14:1(9Z)/15:0) + Pyrophosphate; enzyme: Phosphatidate cytidylyltransferase (CdsA-RA); EC 2.7.7.41
6. CDP-DG(14:1(9Z)/15:0) + Glycerol 3-phosphate => Cytidine monophosphate + PGP(14:1(9Z)/15:0); enzyme: CDP-diacylglycerol--glycerol-3-phosphate 3-phosphatidyltransferase (PL D); EC 2.7.8.5
7. Water + PGP(14:1(9Z)/15:0) => PG(14:1(9Z)/15:0) + Phosphate; enzyme: Phosphatidylglycerophosphatase and protein-tyrosine phosphatase 1 (PTPMT1)
8. PG(14:1(9Z)/15:0) + CDP-DG(15:0/18:1(11Z)) => Cytidine monophosphate + CL(14:1(9Z)/15:0/15:0/18:1(11Z)); enzyme: Probable cardiolipin synthase (CMP-forming) (CLS)

Linked pathways
Glycolysis via Dihydroxyacetone phosphate

Proteins
Phosphatidate cytidylyltransferase (CdsA-RA, B6IDT4); BcDNA.GH07066 (mino, Q9Y137); 1-acyl-sn-glycerol-3-phosphate acyltransferase (Agpat1, Q9VYJ4); Glycerol-3-phosphate dehydrogenase [NAD(+)], cytoplasmic (Gpdh, Q9VML0); CDP-diacylglycerol--glycerol-3-phosphate 3-phosphatidyltransferase (PL D, Q9VE36); Phosphatidylglycerophosphatase and protein-tyrosine phosphatase 1 (PTPMT1, Q9VCI6); Probable cardiolipin synthase (CMP-forming) (CLS, Q9VBN4)

Metabolites
CDP-DG(14:1(9Z)/15:0); CDP-DG(15:0/18:1(11Z)); CL(14:1(9Z)/15:0/15:0/18:1(11Z)); Coenzyme A; Cytidine monophosphate; Cytidine triphosphate; Dihydroxyacetone phosphate; Glycerol 3-phosphate; Hydrogen Ion; LPA(14:1(9Z)/0:0); Myristoleoyl-CoA; NAD; NADH; PA(14:1(9Z)/15:0); PG(14:1(9Z)/15:0); PGP(14:1(9Z)/15:0); Pentadecanoyl-CoA; Phosphate; Pyrophosphate; Water

Description
Cardiolipin (CL) is an important component of the inner mitochondrial membrane where it constitutes about 20% of the total lipid composition. It is essential for the optimal function of numerous enzymes that are involved in mitochondrial energy metabolism (Wikipedia). Cardiolipin biosynthesis occurs mainly in the mitochondria, but there also exists an alternative synthesis route for CDP-diacylglycerol that takes place in the endoplasmic reticulum. This second route may supplement this pathway. All membrane-localized enzymes are coloured dark green in the image. First, dihydroxyacetone phosphate (or glycerone phosphate) from glycolysis is used by the cytosolic enzyme glycerol-3-phosphate dehydrogenase [NAD(+)] to synthesize sn-glycerol 3-phosphate. Second, the mitochondrial outer membrane enzyme glycerol-3-phosphate acyltransferase esterifies an acyl-group to the sn-1 position of sn-glycerol 3-phosphate to form 1-acyl-sn-glycerol 3-phosphate (lysophosphatidic acid or LPA). Third, the enzyme 1-acyl-sn-glycerol-3-phosphate acyltransferase converts LPA into phosphatidic acid (PA or 1,2-diacyl-sn-glycerol 3-phosphate) by esterifying an acyl-group to the sn-2 position of the glycerol backbone. PA is then transferred to the inner mitochondrial membrane to continue cardiolipin synthesis. Fourth, magnesium-dependent phosphatidate cytidylyltransferase catalyzes the conversion of PA into CDP-diacylglycerol. Fifth, CDP-diacylglycerol--glycerol-3-phosphate 3-phosphatidyltransferase synthesizes phosphatidylglycerophosphate (PGP). Sixth, phosphatidylglycerophosphatase and protein-tyrosine phosphatase dephosphorylates PGP to form phosphatidylglycerol (PG). Last, cardiolipin synthase catalyzes the synthesis of cardiolipin by transferring a phosphatidyl group from a second CDP-diacylglycerol to PG. It requires a divalent metal cation cofactor.